One carbon pool by folate in an organism or community that the file does not name
Subsystem of model_spneumoniaeR6 (BioSystemsUM/biomeneco), a genome-scale metabolic model of an organism or community that the file does not name. It holds 13 reactions and 8 genes.

1. 5,10-Methylenetetrahydrofolate+Glycine+H2O=>Tetrahydrofolate+L-Serine (R00945_C3_cytop), EC 2.1.2.1
   H2O + 5,10-Methylenetetrahydrofolate + Glycine => Tetrahydrofolate + L-Serine  (cytoplasmic)
   Genes: glyA
   KEGG R00945

2. Tetrahydrofolate+Formate+ATP=>ADP+Orthophosphate+10-Formyltetrahydrofolate (R00943_C3_cytop), EC 6.3.4.3
   Formate + Tetrahydrofolate + ATP => Orthophosphate + ADP + 10-Formyltetrahydrofolate  (cytoplasmic)
   Genes: fhs
   KEGG R00943

3. 10-Formyltetrahydrofolate+1-(5'-Phosphoribosyl)-5-amino-4-imidazolecarboxamide=>Tetrahydrofolate+1-(5'-Phosphoribosyl)-5-formamido-4-imidazolecarboxamide (R04560_C3_cytop), EC 2.1.2.3
   10-Formyltetrahydrofolate + 1-(5'-Phosphoribosyl)-5-amino-4-imidazolecarboxamide => Tetrahydrofolate + 1-(5'-Phosphoribosyl)-5-formamido-4-imidazolecarboxamide  (cytoplasmic)
   Genes: purH
   KEGG R04560

4. 10-Formyltetrahydrofolate+5'-Phosphoribosylglycinamide=>Tetrahydrofolate+5'-Phosphoribosyl-N-formylglycinamide (R04325_C3_cytop), EC 2.1.2.2
   5'-Phosphoribosylglycinamide + 10-Formyltetrahydrofolate => Tetrahydrofolate + 5'-Phosphoribosyl-N-formylglycinamide  (cytoplasmic)
   Genes: purN
   KEGG R04325

5. 5,10-Methenyltetrahydrofolate+H2O<=>10-Formyltetrahydrofolate+H+ (R01655_C3_cytop), EC 3.5.4.9
   H2O + 5,10-Methenyltetrahydrofolate <=> H+ + 10-Formyltetrahydrofolate  (cytoplasmic)
   Genes: folD
   KEGG R01655

6. dUMP+5,10-Methylenetetrahydrofolate=>Dihydrofolate+dTMP (R02101_C3_cytop), EC 2.1.1.45
   5,10-Methylenetetrahydrofolate + dUMP => dTMP + Dihydrofolate  (cytoplasmic)
   Genes: thyA
   KEGG R02101

7. Dihydrofolate+NADPH+H+=>Tetrahydrofolate+NADP+ (R00939_C3_cytop), EC 1.5.1.3
   H+ + Dihydrofolate + NADPH => Tetrahydrofolate + NADP+  (cytoplasmic)
   Genes: dfr
   KEGG R00939

8. Dihydrofolate+NADH+H+=>Tetrahydrofolate+NAD+ (R00936_C3_cytop), EC 1.5.1.3
   NADH + H+ + Dihydrofolate => Tetrahydrofolate + NAD+  (cytoplasmic)
   Genes: dfr
   KEGG R00936

9. 5,10-Methylenetetrahydrofolate+NADP+<=>5,10-Methenyltetrahydrofolate+NADPH (R01220_C3_cytop), EC 1.5.1.5
   NADP+ + 5,10-Methylenetetrahydrofolate <=> 5,10-Methenyltetrahydrofolate + NADPH  (cytoplasmic)
   Genes: fhs or folD
   KEGG R01220

10. Folate+2NADH+2H+=>Tetrahydrofolate+2NAD+ (R00937_C3_cytop), EC 1.5.1.3
   2 NADH + Folate + 2 H+ => Tetrahydrofolate + 2 NAD+  (cytoplasmic)
   Genes: dfr
   KEGG R00937

11. 5,10-Methylenetetrahydrofolate+NADPH+H+=>5-Methyltetrahydrofolate+NADP+ (R01224_C3_cytop), EC 1.5.1.20
   H+ + 5,10-Methylenetetrahydrofolate + NADPH => NADP+ + 5-Methyltetrahydrofolate  (cytoplasmic)
   Genes: metF
   KEGG R01224

12. 5-Methyltetrahydrofolate+L-Homocysteine=>Tetrahydrofolate+L-Methionine (R00946_C3_cytop), EC 2.1.1.13
   L-Homocysteine + 5-Methyltetrahydrofolate => Tetrahydrofolate + L-Methionine  (cytoplasmic)
   KEGG R00946

13. 5,10-Methylenetetrahydrofolate+NADH+H+=>5-Methyltetrahydrofolate+NAD+ (R07168_C3_cytop), EC 1.5.1.20
   NADH + H+ + 5,10-Methylenetetrahydrofolate => 5-Methyltetrahydrofolate + NAD+  (cytoplasmic)
   Genes: metF
   KEGG R07168